One subsystem of miBC2022_Adlercreutzia_murintestinalis_DSM112345-draft (thh32/MiMiC2), a genome-scale metabolic model of an organism or community that the file does not name: 16 reactions and 4 genes.

1. 2-phospho-D-glycerate hydro-lyase (phosphoenolpyruvate-forming), EC 4.2.1.11
   2-Phospho-D-glycerate ⇌ H2O + Phosphoenolpyruvate  (cytosol)
   Genes: NODE_2_length_128759_cov_15.094683_75521_76810
   KEGG R00658; MetaNetX MNXR97932

2. ATP:pyruvate 2-O-phosphotransferase, EC 2.7.1.40
   H+ + ADP + Phosphoenolpyruvate → Pyruvate + ATP  (cytosol)
   Genes: NODE_12_length_66642_cov_15.469842_35276_33909
   KEGG R00200; MetaNetX MNXR103371

3. GTP:pyruvate 2-O-phosphotransferase, EC 2.7.1.40
   H+ + Phosphoenolpyruvate + GDP → Pyruvate + GTP  (cytosol)
   Genes: NODE_12_length_66642_cov_15.469842_35276_33909
   KEGG R00430; MetaNetX MNXR100460

4. CTP:pyruvate 2-O-phosphotransferase, EC 2.7.1.40
   H+ + Phosphoenolpyruvate + CDP → Pyruvate + CTP  (cytosol)
   Genes: NODE_12_length_66642_cov_15.469842_35276_33909
   KEGG R00572; MetaNetX MNXR103373

5. UTP:pyruvate 2-O-phosphotransferase, EC 2.7.1.40
   H+ + UDP + Phosphoenolpyruvate → Pyruvate + UTP  (cytosol)
   Genes: NODE_12_length_66642_cov_15.469842_35276_33909
   KEGG R00659; MetaNetX MNXR103372

6. ITP:pyruvate 2-O-phosphotransferase, EC 2.7.1.40
   H+ + Phosphoenolpyruvate + IDP → Pyruvate + ITP  (cytosol)
   Genes: NODE_12_length_66642_cov_15.469842_35276_33909
   KEGG R00724; MetaNetX MNXR103374

7. dATP:pyruvate 2-O-phosphotransferase, EC 2.7.1.40
   H+ + Phosphoenolpyruvate + dADP → Pyruvate + dATP  (cytosol)
   Genes: NODE_12_length_66642_cov_15.469842_35276_33909
   KEGG R01138; MetaNetX MNXR97145

8. dGTP:pyruvate 2-O-phosphotransferase, EC 2.7.1.40
   H+ + Phosphoenolpyruvate + dGDP → Pyruvate + dGTP  (cytosol)
   Genes: NODE_12_length_66642_cov_15.469842_35276_33909
   KEGG R01858; MetaNetX MNXR95613

9. NTP:pyruvate O2-phosphotransferase, EC 2.7.1.40
   H+ + Phosphoenolpyruvate + NDP → Pyruvate + NTP  (cytosol)
   Genes: NODE_12_length_66642_cov_15.469842_35276_33909
   KEGG R02320; MetaNetX MNXR107441

10. D-glucose-6-phosphate aldose-ketose-isomerase, EC 5.3.1.9
   D-glucose-6-phosphate ⇌ D-fructose-6-phosphate  (cytosol)
   KEGG R00771; MetaNetX MNXR106678

11. beta-D-Glucose 6-phosphate ketol-isomerase, EC 5.3.1.9
   beta-D-Glucose 6-phosphate ⇌ D-fructose-6-phosphate  (cytosol)

12. D-glyceraldehyde-3-phosphate aldose-ketose-isomerase, EC 5.3.1.1
   Glyceraldehyde3-phosphate ⇌ Glycerone-phosphate  (cytosol)
   Genes: NODE_15_length_57909_cov_14.628095_54945_55706
   KEGG R01015; MetaNetX MNXR104918

13. 2-Phospho-D-glycerate 2,3-phosphomutase, EC 5.4.2.12
   2-Phospho-D-glycerate ⇌ 3-Phosphoglycerate  (cytosol)
   Genes: NODE_15_length_57909_cov_14.628095_55764_57290
   KEGG R01518; MetaNetX MNXR102547

14. alpha-D-Glucose 6-phosphate ketol-isomerase, EC 5.3.1.9
   D-glucose-6-phosphate ⇌ beta-D-Glucose 6-phosphate  (cytosol)

15. 3-Phospho-D-erythronate hydro-lyase, EC 4.2.1.11
   3-Phospho-D-erythronate ⇌ H2O + Phosphoenol-4-deoxy-3-tetrulosonate  (cytosol)
   Genes: NODE_2_length_128759_cov_15.094683_75521_76810
   KEGG R04206; MetaNetX MNXR108733

16. alpha-D-Glucose 6-phosphate ketol-isomerase, EC 5.3.1.9
   6-O-phosphonato-alpha-D-glucopyranose ⇌ 6-O-phosphonato-beta-D-fructofuranose  (cytosol)

Subsystem: glycolysis V (Pyrococcus)